Faecalibacterium_SEED_model (itsamit/Type-2-diabetes): Benzoate degradation
Organism: an organism or community that the file does not name
3 reactions and 2 genes.
The model file names no subsystems; reactions are grouped by the subsystem or pathway that their identifiers have in BiGG, VMH, KEGG or MetaCyc, so a group may be only a fragment of its pathway.

reaction | equation | compartment | EC | gene rule | PMID
rxn01452_c0: (S)-3-Hydroxybutanoyl-CoA:NADP+ oxidoreductase | NADP + (S)-3-Hydroxybutyryl-CoA <-> NADPH + H+ + Acetoacetyl-CoA | cytosol_0 | 1.1.1.157 | fig|6666666.1102738.peg.317 or fig|6666666.1102738.peg.317 | -
rxn11610_c0: rxn11610 | H2O + 4-Carboxy-2-hydroxymuconate semialdehyde <-> Formate + H+ + 4-Methylene-2-oxoglutarate | cytosol_0 | 3.7.1.- | fig|6666666.1102738.peg.362 | -
rxn03873_c0: rxn03873 | 2 H2O + 6-Ketoxycyclohex-1-ene-1-carboxyl-CoA <-> H+ + 3-Hydroxypimelyl-CoA | cytosol_0 | 3.7.1.-, 3.7.1.21 | fig|6666666.1102738.peg.362 | -

Genes: fig|6666666.1102738.peg.317, fig|6666666.1102738.peg.362